SRR9206226.asm1 (Gibbons-Lab/2021_microbiome_course_data): Fatty acid synthesis
Organism: an organism or community that the file does not name
4 reactions and 6 genes.
The model file names no subsystems; reactions are grouped by the subsystem or pathway that their identifiers have in BiGG, VMH, KEGG or MetaCyc, so a group may be only a fragment of its pathway.

- Dodecanoyl-ACP (n-C12:0ACP) + 2 H+ + Malonyl-[acyl-carrier protein] + NADPH → Acyl carrier protein + CO2 + H2O + NADP+ + Cis-tetradec-7-enoyl-[acyl-carrier protein] (n-C14:1) in the cytosol. Fatty acid biosynthesis (n-C14:1), encoded by k141_18_47 or (k141_18_47 and k141_47_57).
- Acetyl-CoA + 23 H+ + 8 Malonyl CoA + 16 NADPH → 8 CO2 + 9 CoA + 7 H2O + 16 NADP+ + Octadecanoate (n-C18:0) in the cytosol. B-ketoacyl synthetase (octadecanoate) (EC 2.3.1.41), encoded by (k141_18_47 and k141_38_216 and k141_38_80 and k141_47_57 and k141_9_36) or (k141_14_134 and k141_18_47 and k141_38_216 and k141_38_80 and k141_47_57 and k141_9_36).
- Acetyl-CoA + 22 H+ + 8 Malonyl CoA + 15 NADPH → 8 CO2 + 9 CoA + 7 H2O + 15 NADP+ + Octadecenoate (n-C18:1) in the cytosol. B-ketoacyl synthetase (n-C18:1), encoded by (k141_18_47 and k141_38_216 and k141_38_80 and k141_47_57 and k141_9_36) or (k141_14_134 and k141_18_47 and k141_38_216 and k141_38_80 and k141_47_57 and k141_9_36).
- Acetyl-CoA + 19 H+ + 7 Malonyl CoA + 13 NADPH → 7 CO2 + 8 CoA + 6 H2O + Hexadecenoate (n-C16:1) + 13 NADP+ in the cytosol. B-ketoacyl synthetase (n-C16:1), encoded by (k141_18_47 and k141_38_216 and k141_38_80 and k141_47_57 and k141_9_36) or (k141_14_134 and k141_18_47 and k141_38_216 and k141_38_80 and k141_47_57 and k141_9_36).